AGORA2 Propionibacterium acidifaciens DSM 21887: Glutamate metabolism
Organism: Propionibacterium acidifaciens DSM 21887
5 reactions and 5 genes.
Reactions are grouped by the subsystem they have in other AGORA2 strains.

reaction | equation | compartment | EC | gene rule | PMID
GLUR: glutamate racemase | D-Glutamate <=> L-glutamate | cytoplasm | 5.1.1.3 | K336_RS15575 | -
ABTAr: 4-aminobutyrate transaminase | 4-Aminobutanoate + 2-Oxoglutarate <=> L-glutamate + Succinic semialdehyde | cytoplasm | 2.6.1.19 | - | -
GLNS: Glutamine Synthetase | ATP + L-glutamate + Ammonium => ADP + L-glutamine + H+ + phosphate | cytoplasm | 6.3.1.2 | K336_RS0104730 or K336_RS0104680 | -
GLUN: glutaminase | L-glutamine + H2O => L-glutamate + Ammonium | cytoplasm | 1.4.1.13, 1.4.7.1, 3.5.1.2, 3.5.1.38, 4.3.3.6, 6.3.4.2, 6.3.5.2, 6.3.5.4, 6.3.5.5 | K336_RS0105550 | -
GLUDy: glutamate dehydrogenase (NADP) | L-glutamate + H2O + NADP+ <=> 2-Oxoglutarate + H+ + NADPH + Ammonium | cytoplasm | 1.4.1.4 | K336_RS0111200 | -